ROS detoxification in Salmonella enterica subsp enterica serovar Enteritidis str CDC 2010K 1745
Subsystem of AGORA2 Salmonella enterica subsp enterica serovar Enteritidis str CDC 2010K 1745, a genome-scale metabolic model of Salmonella enterica subsp enterica serovar Enteritidis str CDC 2010K 1745, version 2.01. It holds 3 reactions and 7 genes.

1. Superoxide Dismutase (SPODM), EC 1.15.1.1
   2 proton + 2 superoxide → Hydrogen peroxide + O2  (cytosol)
   Genes: SEEE1745_RS26805 or SEEE1745_RS44470 or (SEEE1745_RS41305 or SEEE1745_RS44510)
   KEGG R00275; MetaNetX MNXR104498

2. hydrogen peroxide reductase (thioredoxin) (THIORDXi), EC 1.11.1.7
   Hydrogen peroxide + Reduced thioredoxin → 2 Water + Oxidized thioredoxin  (cytosol)
   Genes: SEEE1745_RS24885
   MetaNetX MNXR84323

3. Hydrogen-Peroxide:Hydrogen-Peroxide Oxidoreductase Ec:1.11.1.6 (r0010)
   2 Hydrogen peroxide → 2 Water + O2  (cytosol)
   Genes: SEEE1745_RS27075 or SEEE1745_RS43935
   MetaNetX MNXR1045

Genes: SEEE1745_RS26805, SEEE1745_RS44470, SEEE1745_RS41305, SEEE1745_RS44510, SEEE1745_RS24885, SEEE1745_RS27075, SEEE1745_RS43935